One subsystem of Leptolyngbya_sp.O-77 (paromita98/RECONSTRUCTION-OF-GENOME-SCALE-METABOLIC-MODEL), a genome-scale metabolic model of an organism or community that the file does not name: 33 reactions and 1 gene.

- ATP + CoA + Butyrate → PPi + H+ + AMP + Butyryl-CoA in the cytosol. Butanoate:CoA ligase (AMP-forming) (EC 6.2.1.2, 6.2.1.3), encoded by NZ_AP017367_1_2399742_2401505.
- ATP + CoA + Palmitate → PPi + H+ + AMP + Palmitoyl-CoA in the cytosol. Palmitate:CoA ligase (AMP-forming) (EC 6.2.1.2, 6.2.1.3), encoded by NZ_AP017367_1_2399742_2401505.
- ATP + CoA + fa1 → PPi + AMP + fa1coa in the cytosol. FACOAL140(ISO) (EC 6.2.1.2, 6.2.1.3), encoded by NZ_AP017367_1_2399742_2401505.
- ATP + CoA + fa4 → PPi + AMP + fa4coa in the cytosol. FACOAL150(anteiso) (EC 6.2.1.2, 6.2.1.3), encoded by NZ_AP017367_1_2399742_2401505.
- ATP + CoA + fa3 → PPi + AMP + fa3coa in the cytosol. FACOAL150(ISO) (EC 6.2.1.2, 6.2.1.3), encoded by NZ_AP017367_1_2399742_2401505.
- ATP + CoA + fa6 → PPi + AMP + fa6coa in the cytosol. FACOAL160(ISO) (EC 6.2.1.2, 6.2.1.3), encoded by NZ_AP017367_1_2399742_2401505.
- ATP + CoA + fa12 → PPi + AMP + fa12coa in the cytosol. FACOAL170(anteiso) (EC 6.2.1.2, 6.2.1.3), encoded by NZ_AP017367_1_2399742_2401505.
- ATP + CoA + fa11 → PPi + AMP + fa11coa in the cytosol. FACOAL170(ISO) (EC 6.2.1.2, 6.2.1.3), encoded by NZ_AP017367_1_2399742_2401505.
- ATP + CoA + Myristic acid → PPi + H+ + AMP + Myristoyl-CoA in the cytosol. acyl-coenzyme A ligase (EC 6.2.1.2, 6.2.1.3), encoded by NZ_AP017367_1_2399742_2401505.
- ATP [cytosol] + CoA [cytosol] + H+ [extracellular space] + Decanoate [extracellular space] → PPi [cytosol] + 2 H+ [cytosol] + AMP [cytosol] + Decanoyl-CoA [cytosol]. fatty-acid-CoA ligase (decanoate transport via vectoral Co-A coupling) (EC 6.2.1.2, 6.2.1.3), encoded by NZ_AP017367_1_2399742_2401505.
- ATP [cytosol] + CoA [cytosol] + H+ [extracellular space] + ddca [extracellular space] → PPi [cytosol] + 2 H+ [cytosol] + AMP [cytosol] + Lauroyl-CoA [cytosol]. fatty-acid-CoA ligase (dodecanoate transport via vectoral Co-A coupling) (EC 6.2.1.2, 6.2.1.3), encoded by NZ_AP017367_1_2399742_2401505.
- ATP [cytosol] + CoA [cytosol] + H+ [extracellular space] + Myristic acid [extracellular space] → PPi [cytosol] + 2 H+ [cytosol] + AMP [cytosol] + Myristoyl-CoA [cytosol]. fatty-acid-CoA ligase (tetradecanoate transport via vectoral Co-A coupling) (EC 6.2.1.2, 6.2.1.3), encoded by NZ_AP017367_1_2399742_2401505.
- ATP [cytosol] + CoA [cytosol] + H+ [extracellular space] + tetradecenoate [extracellular space] → PPi [cytosol] + H+ [cytosol] + AMP [cytosol] + Tetradecenoyl-CoA [cytosol]. fatty-acid-CoA ligase (tetradecenoate transport via vectoral Co-A coupling) (EC 6.2.1.2, 6.2.1.3), encoded by NZ_AP017367_1_2399742_2401505.
- ATP [cytosol] + CoA [cytosol] + H+ [extracellular space] + Palmitate [extracellular space] → PPi [cytosol] + 2 H+ [cytosol] + AMP [cytosol] + Palmitoyl-CoA [cytosol]. fatty-acid-CoA ligase (hexadecanoate transport via vectoral Co-A coupling) (EC 6.2.1.2, 6.2.1.3), encoded by NZ_AP017367_1_2399742_2401505.
- ATP [cytosol] + CoA [cytosol] + H+ [extracellular space] + hexadecenoate [extracellular space] → PPi [cytosol] + H+ [cytosol] + AMP [cytosol] + Hexadecenoyl-CoA [cytosol]. fatty-acid-CoA ligase (hexadecenoate transport via vectoral Co-A coupling) (EC 6.2.1.2, 6.2.1.3), encoded by NZ_AP017367_1_2399742_2401505.
- ATP [cytosol] + CoA [cytosol] + H+ [extracellular space] + ocdca [extracellular space] → PPi [cytosol] + 2 H+ [cytosol] + AMP [cytosol] + strcoa [cytosol]. fatty-acid-CoA ligase (octadecanoate transport via vectoral Co-A coupling) (EC 6.2.1.2, 6.2.1.3), encoded by NZ_AP017367_1_2399742_2401505.
- ATP [cytosol] + CoA [cytosol] + H+ [extracellular space] + octadecenoate [extracellular space] → PPi [cytosol] + H+ [cytosol] + AMP [cytosol] + Octadecenoyl-CoA [cytosol]. fatty-acid-CoA ligase (octadecenoate transport via vectoral Co-A coupling) (EC 6.2.1.2, 6.2.1.3), encoded by NZ_AP017367_1_2399742_2401505.
- ATP [cytosol] + CoA [cytosol] + H+ [extracellular space] + Hexanoate [extracellular space] → PPi [cytosol] + 2 H+ [cytosol] + AMP [cytosol] + Hexanoyl-CoA [cytosol]. fatty-acid-CoA ligase (hexanoate transport via vectoral Co-A coupling) (EC 6.2.1.2, 6.2.1.3), encoded by NZ_AP017367_1_2399742_2401505.
- ATP [cytosol] + CoA [cytosol] + H+ [extracellular space] + octanoate [extracellular space] → PPi [cytosol] + 2 H+ [cytosol] + AMP [cytosol] + Octanoyl-CoA [cytosol]. fatty-acid-CoA ligase (octanoate transport via vectoral Co-A coupling) (EC 6.2.1.2, 6.2.1.3), encoded by NZ_AP017367_1_2399742_2401505.
- ATP + CoA + octanoate → PPi + H+ + AMP + Octanoyl-CoA in the cytosol. octanoyl-CoA ligase (EC 6.2.1.2, 6.2.1.3), encoded by NZ_AP017367_1_2399742_2401505.
- ATP + CoA + octadecynoate → PPi + AMP + Octadecynoyl-CoA in the cytosol. fatty-acid--CoA ligase (octadecynoate) (EC 6.2.1.2, 6.2.1.3), encoded by NZ_AP017367_1_2399742_2401505.
- ATP + CoA + ocdca → PPi + H+ + AMP + strcoa in the cytosol. acyl-coenzyme A ligase (EC 6.2.1.2, 6.2.1.3), encoded by NZ_AP017367_1_2399742_2401505.
- ATP + CoA + ddca → PPi + H+ + AMP + Lauroyl-CoA in the cytosol. acyl-coenzyme A ligase (EC 6.2.1.2, 6.2.1.3), encoded by NZ_AP017367_1_2399742_2401505.
- ATP + CoA + Decanoate → PPi + H+ + AMP + Decanoyl-CoA in the cytosol. fatty-acid--CoA ligase (decanoate), peroxisomal (EC 6.2.1.2, 6.2.1.3), encoded by NZ_AP017367_1_2399742_2401505.
- ATP + CoA + Fatty acid (Iso-C16:1) ⇌ PPi + H+ + AMP + Iso-C16:1 CoA in the cytosol. fatty-acid--CoA ligase (Iso-C16:1) (EC 6.2.1.2, 6.2.1.3), encoded by NZ_AP017367_1_2399742_2401505.
- ATP + CoA + Fatty acid (Anteiso-C17:1) ⇌ PPi + H+ + AMP + Anteiso-C17:1 CoA in the cytosol. fatty-acid--CoA ligase (anteiso-C17:1) (EC 6.2.1.2, 6.2.1.3), encoded by NZ_AP017367_1_2399742_2401505.
- ATP + CoA + Fatty acid (Iso-C17:1) ⇌ PPi + H+ + AMP + Iso-C17:1 CoA in the cytosol. fatty-acid--CoA ligase (Iso-C17:1) (EC 6.2.1.2, 6.2.1.3), encoded by NZ_AP017367_1_2399742_2401505.
- ATP + CoA + fa1 → PPi + AMP + Iso-C14:0 CoA in the cytosol. fatty-acid--CoA ligase (Iso-C14:0) (EC 6.2.1.2, 6.2.1.3), encoded by NZ_AP017367_1_2399742_2401505.
- ATP + CoA + fa4 → PPi + AMP + Anteiso-C15:0 CoA in the cytosol. fatty-acid--CoA ligase (anteiso-C15:0) (EC 6.2.1.2, 6.2.1.3), encoded by NZ_AP017367_1_2399742_2401505.
- ATP + CoA + fa3 → PPi + AMP + Iso-C15:0 CoA in the cytosol. fatty-acid--CoA ligase (Iso-C15:0) (EC 6.2.1.2, 6.2.1.3), encoded by NZ_AP017367_1_2399742_2401505.
- ATP + CoA + fa6 → PPi + AMP + Iso-C16:0 CoA in the cytosol. fatty-acid--CoA ligase (Iso-C16:0) (EC 6.2.1.2, 6.2.1.3), encoded by NZ_AP017367_1_2399742_2401505.
- ATP + CoA + fa11 → PPi + AMP + Iso-C17:0 CoA in the cytosol. fatty-acid--CoA ligase (Iso-C17:0) (EC 6.2.1.2, 6.2.1.3), encoded by NZ_AP017367_1_2399742_2401505.
- ATP + CoA + Oleate → PPi + H+ + AMP + cis-octadec-9-enoyl-coa in the cytosol. acyl coa transferase (c18:1(c9)) (EC 6.2.1.2, 6.2.1.3), encoded by NZ_AP017367_1_2399742_2401505.

Subsystem: long-chain fatty acid activation